Selenoamino acid metabolism in Streptococcus thermophilus MN ZLW 002
Subsystem of AGORA2 Streptococcus thermophilus MN ZLW 002, a genome-scale metabolic model of Streptococcus thermophilus MN ZLW 002, version 2.01. It holds 3 reactions and 3 genes.

reaction | equation | compartment | EC | gene rule | PMID
HMR_7137: Cystathionine Gamma-Lyase | H2O + selenomethionine <-> 2-Oxobutanoate + Methaneselenol + Ammonium | cytosol | 4.4.1.1 | 1187956.3.1067.peg | -
SEAHCYSHYD: Se-Adenosylselenohomocysteine Hydrolase | H2O + Se-Adenosylselenohomocysteine -> Adenosine + Selenohomocysteine | cytosol | 3.3.1.1 | WP_002946999.1 | -
SELCYSTS: Selanocystathionine Beta-Synthase | Selenohomocysteine + L-serine -> H2O + Selenocystathionine | cytosol | 4.2.1.22 | Y1U_RS05210 | -